Sulfur cycle - Methylobacterium organophilum
KEGG pathway mog01320
Organism: Methylobacterium organophilum (Prokaryotes > Bacteria > Alphaproteobacteria > Methylobacterium)
Projected from a reference pathway through KEGG orthologs, so not all of it need apply to this organism.
Class: Pathway map

[Assimilatory sulfate reduction, sulfate => H2S (module M00176, complete in this genome)]
1) Sulfate => Adenylyl sulfate. ATP + Sulfate <=> Diphosphate + Adenylyl sulfate (R00529, EC 2.7.7.4). Catalysed by sulfate adenylyltransferase subunit 1: cysN (MMB17_07975); sulfate adenylyltransferase subunit 2: cysD (MMB17_07980).
2) Adenylyl sulfate => 3'-Phosphoadenylyl sulfate. ATP + Adenylyl sulfate <=> ADP + 3'-Phosphoadenylyl sulfate (R00509, EC 2.7.1.25). Catalysed by adenylylsulfate kinase: cysC (MMB17_22880).
3) 3'-Phosphoadenylyl sulfate => Sulfite. Thioredoxin + 3'-Phosphoadenylyl sulfate <=> Thioredoxin disulfide + Sulfite + Adenosine 3',5'-bisphosphate (R02021, EC 1.8.4.8). Catalysed by phosphoadenosine phosphosulfate reductase: MMB17_07985.
4) Sulfite => Hydrogen sulfide. Hydrogen sulfide + 3 NADP+ + 3 H2O <=> Sulfite + 3 NADPH + 3 H+ (R00858, EC 1.8.1.2). Catalysed by sulfite reductase (NADPH) flavoprotein alpha-component: MMB17_03330, MMB17_07995; sulfite reductase (NADPH) hemoprotein beta-component: MMB17_08000.

[Further reactions]
Thiosulfate => Sulfate. Thiosulfate + 5 H2O + 8 Ferricytochrome c <=> 2 Sulfate + 8 Ferrocytochrome c + 10 H+ (R10151). Catalysed by L-cysteine S-thiosulfotransferase: soxA (MMB17_08235); L-cysteine S-thiosulfotransferase: soxX (MMB17_08250); S-sulfosulfanyl-L-cysteine sulfohydrolase: soxB (MMB17_08230); sulfane dehydrogenase subunit SoxC: soxC (MMB17_03080), soxC (MMB17_08225); sulfur-oxidizing protein SoxY: soxY (MMB17_08245), MMB17_12885; sulfur-oxidizing protein SoxZ: soxZ (MMB17_08240); S-disulfanyl-L-cysteine oxidoreductase SoxD: MMB17_03075, MMB17_08220.
Hydrogen sulfide => L-Cysteine. O-Acetyl-L-serine + Hydrogen sulfide <=> L-Cysteine + Acetate (R00897, EC 2.5.1.47). Catalysed by cysteine synthase: cysK (MMB17_00145), MMB17_04445.

[Modules complete in this genome]
Cysteine biosynthesis, serine => cysteine (M00021)
Assimilatory sulfate reduction, sulfate => H2S (M00176)
Sulfur oxidation, SOX system, thiosulfate => sulfate (M00595)
